output (mishakula-group/BioEMMA_article): fatty acid alpha-oxidation II
Organism: an organism or community that the file does not name
57 reactions and 12 genes.

reaction | equation | compartment | EC | gene rule | PMID
2,5-dioxopentanoate:NADP+ 5-oxidoreductase | H2O + NADP + 2,5-Dioxopentanoate ⇌ 2 H+ + 2-Oxoglutarate + NADPH | cytosol | 1.2.1.3, 1.1.1.70 | GJPNBCKF_00242 or GJPNBCKF_00715 or GJPNBCKF_01519 or GJPNBCKF_02933 or GJPNBCKF_03039 or GJPNBCKF_03333 or GJPNBCKF_03409 or GJPNBCKF_03979 or GJPNBCKF_04011 or GJPNBCKF_04182 | -
Formyl-CoA hydrolase | H2O + Formyl-CoA → 2 H+ + CoA + Formate | cytosol | 3.1.2.10 | - | -
Acetaldehyde:NAD+ oxidoreductase | H2O + NAD + Acetaldehyde → 2 H+ + NADH + Acetate | cytosol | 1.2.1.5 | GJPNBCKF_00715 or GJPNBCKF_01519 or GJPNBCKF_02933 or GJPNBCKF_03039 or GJPNBCKF_03333 or GJPNBCKF_03409 or GJPNBCKF_03979 or GJPNBCKF_04011 or GJPNBCKF_04182 | -
3-aminopropanal:NAD+ oxidoreductase | 2 H+ + NADH + beta-Alanine ⇌ H2O + NAD + 3-Aminopropanal | cytosol | 1.2.1.5 | GJPNBCKF_00715 or GJPNBCKF_01519 or GJPNBCKF_02933 or GJPNBCKF_03039 or GJPNBCKF_03333 or GJPNBCKF_03409 or GJPNBCKF_03979 or GJPNBCKF_04011 or GJPNBCKF_04182 | -
Butanoate:CoA ligase (AMP-forming) | ATP + CoA + Butyrate → PPi + H+ + AMP + Butyryl-CoA | cytosol | 6.2.1.2, 6.2.1.3 | GJPNBCKF_00184 or GJPNBCKF_01535 | -
Palmitate:CoA ligase (AMP-forming) | ATP + CoA + Palmitate → PPi + H+ + AMP + Palmitoyl-CoA | cytosol | 6.2.1.2, 6.2.1.3 | GJPNBCKF_00184 or GJPNBCKF_01535 | -
D-Glyceraldehyde:NAD+ oxidoreductase | H2O + NAD + D-Glyceraldehyde → 2 H+ + NADH + Glycerate | cytosol | 1.2.1.3, 1.1.1.70 | GJPNBCKF_00715 or GJPNBCKF_01519 or GJPNBCKF_02933 or GJPNBCKF_03039 or GJPNBCKF_03333 or GJPNBCKF_03409 or GJPNBCKF_03979 or GJPNBCKF_04011 or GJPNBCKF_04182 | -
4-Aminobutyraldehyde:NAD+ oxidoreductase | H2O + NADP + 4-Aminobutanal → 2 H+ + NADPH + GABA | cytosol | 1.2.1.3, 1.1.1.70 | GJPNBCKF_00715 or GJPNBCKF_01519 or GJPNBCKF_02933 or GJPNBCKF_03039 or GJPNBCKF_03333 or GJPNBCKF_03409 or GJPNBCKF_03979 or GJPNBCKF_04011 or GJPNBCKF_04182 | -
4-aminobutanal:NAD+ 1-oxidoreductase | H2O + NAD + 4-Aminobutanal → 2 H+ + NADH + GABA | cytosol | 1.2.1.19, 1.5.1.35 | GJPNBCKF_00715 or GJPNBCKF_01519 or GJPNBCKF_02933 or GJPNBCKF_03039 or GJPNBCKF_03333 or GJPNBCKF_03409 or GJPNBCKF_03979 or GJPNBCKF_04011 or GJPNBCKF_04182 | -
Indole-3-acetaldehyde:NAD+ oxidoreductase | H2O + NAD + Indoleacetaldehyde ⇌ 2 H+ + NADH + Indoleacetate | cytosol | 1.2.1.3, 1.1.1.70 | GJPNBCKF_00715 or GJPNBCKF_01519 or GJPNBCKF_02933 or GJPNBCKF_03039 or GJPNBCKF_03333 or GJPNBCKF_03409 or GJPNBCKF_03979 or GJPNBCKF_04011 or GJPNBCKF_04182 | -
2-Propyn-1-al:NAD+ oxidoreductase | H2O + NAD + 2-Propyn-1-al ⇌ 2 H+ + NADH + Propynoate | cytosol | 1.2.1.3, 1.1.1.70 | GJPNBCKF_00715 or GJPNBCKF_01519 or GJPNBCKF_02933 or GJPNBCKF_03039 or GJPNBCKF_03333 or GJPNBCKF_03409 or GJPNBCKF_03979 or GJPNBCKF_04011 or GJPNBCKF_04182 | -
D-Glucuronolactone:NAD+ oxidoreductase | 2 H2O + NAD + Glucurone → 3 H+ + NADH + D-Glucarate | cytosol | 1.2.1.3, 1.1.1.70 | GJPNBCKF_00715 or GJPNBCKF_01519 or GJPNBCKF_02933 or GJPNBCKF_03039 or GJPNBCKF_03333 or GJPNBCKF_03409 or GJPNBCKF_03979 or GJPNBCKF_04011 or GJPNBCKF_04182 | -
4-Trimethylammoniobutanal:NAD+ 1-oxidoreductase | H2O + NAD + 4-Trimethylammoniobutanal ⇌ 2 H+ + NADH + gamma-butyrobetaine | cytosol | 1.2.1.3, 1.1.1.70 | GJPNBCKF_00715 or GJPNBCKF_01519 or GJPNBCKF_02933 or GJPNBCKF_03039 or GJPNBCKF_03333 or GJPNBCKF_03409 or GJPNBCKF_03979 or GJPNBCKF_04011 or GJPNBCKF_04182 | -
3,4-Dihydroxyphenylacetaldehyde:NAD+ oxidoreductase | H2O + NAD + Protocatechuatealdehyde ⇌ 2 H+ + NADH + Homoprotocatechuate | cytosol | 1.2.1.5 | GJPNBCKF_00715 or GJPNBCKF_01519 or GJPNBCKF_02933 or GJPNBCKF_03039 or GJPNBCKF_03333 or GJPNBCKF_03409 or GJPNBCKF_03979 or GJPNBCKF_04011 or GJPNBCKF_04182 | -
(S)-Methylmalonate semialdehyde:NAD+ oxidoreductase | H2O + NAD + 3-Oxo-2-methylpropanoate ⇌ 2 H+ + NADH + Methylmalonate | cytosol | 1.2.1.3, 1.1.1.70 | GJPNBCKF_00715 or GJPNBCKF_01519 or GJPNBCKF_02933 or GJPNBCKF_03039 or GJPNBCKF_03333 or GJPNBCKF_03409 or GJPNBCKF_03979 or GJPNBCKF_04011 or GJPNBCKF_04182 | -
Imidazole acetaldehyde:NAD+ oxidoreductase | H2O + NAD + Imidazole acetaldehyde ⇌ 2 H+ + NADH + 4-Imidazoleacetate | cytosol | 1.2.1.3, 1.1.1.70 | GJPNBCKF_00715 or GJPNBCKF_01519 or GJPNBCKF_02933 or GJPNBCKF_03039 or GJPNBCKF_03333 or GJPNBCKF_03409 or GJPNBCKF_03979 or GJPNBCKF_04011 or GJPNBCKF_04182 | -
3alpha,7alpha-Dihydroxy-5beta-cholestan-26-al:NAD+ oxidoreductase | H2O + NAD + 3alpha,7alpha-Dihydroxy-5beta-cholestan-26-al ⇌ 2 H+ + NADH + 3alpha,7alpha-Dihydroxy-5beta-cholestanate | cytosol | 1.2.1.3, 1.1.1.70 | GJPNBCKF_00715 or GJPNBCKF_01519 or GJPNBCKF_02933 or GJPNBCKF_03039 or GJPNBCKF_03333 or GJPNBCKF_03409 or GJPNBCKF_03979 or GJPNBCKF_04011 or GJPNBCKF_04182 | -
3,4-Dihydroxymandelaldehyde:NAD+ oxidoreductase | H2O + NAD + 3,4-Dihydroxymandelaldehyde ⇌ 2 H+ + NADH + Dihydroxymandelic acid | cytosol | 1.2.1.5 | GJPNBCKF_00715 or GJPNBCKF_01519 or GJPNBCKF_02933 or GJPNBCKF_03039 or GJPNBCKF_03333 or GJPNBCKF_03409 or GJPNBCKF_03979 or GJPNBCKF_04011 or GJPNBCKF_04182 | -
3-Methoxy-4-hydroxyphenylglycolaldehyde:NAD+ oxidoreductase | H2O + NAD + 3-Methoxy-4-hydroxyphenylglycolaldehyde ⇌ 2 H+ + NADH + Vanillylmandelic acid | cytosol | 1.2.1.5 | GJPNBCKF_00715 or GJPNBCKF_01519 or GJPNBCKF_02933 or GJPNBCKF_03039 or GJPNBCKF_03333 or GJPNBCKF_03409 or GJPNBCKF_03979 or GJPNBCKF_04011 or GJPNBCKF_04182 | -
5-Hydroxyindoleacetaldehyde:NAD+ oxidoreductase | H2O + NAD + 5-Hydroxyindoleacetaldehyde ⇌ 2 H+ + NADH + 5-Hydroxyindoleacetate | cytosol | 1.2.1.3, 1.1.1.70 | GJPNBCKF_00715 or GJPNBCKF_01519 or GJPNBCKF_02933 or GJPNBCKF_03039 or GJPNBCKF_03333 or GJPNBCKF_03409 or GJPNBCKF_03979 or GJPNBCKF_04011 or GJPNBCKF_04182 | -
N4-Acetylaminobutanal:NAD+ oxidoreductase | H2O + NAD + N4-Acetylaminobutanal ⇌ 2 H+ + NADH + 4-Acetamidobutanoate | cytosol | 1.2.1.3, 1.1.1.70 | GJPNBCKF_00715 or GJPNBCKF_01519 or GJPNBCKF_02933 or GJPNBCKF_03039 or GJPNBCKF_03333 or GJPNBCKF_03409 or GJPNBCKF_03979 or GJPNBCKF_04011 or GJPNBCKF_04182 | -
Chloroacetaldehyde:NAD+ oxidoreductase | H2O + NAD + 2-Chloroethanal ⇌ 2 H+ + NADH + Chloroacetic acid | cytosol | 1.2.1.3, 1.1.1.70 | GJPNBCKF_00715 or GJPNBCKF_01519 or GJPNBCKF_02933 or GJPNBCKF_03039 or GJPNBCKF_03333 or GJPNBCKF_03409 or GJPNBCKF_03979 or GJPNBCKF_04011 or GJPNBCKF_04182 | -
Aldehyde:NAD+ oxidoreductase | H2O + NAD + Perillaldehyde ⇌ 2 H+ + NADH + Perillic acid | cytosol | 1.2.1.3, 1.1.1.70 | GJPNBCKF_00715 or GJPNBCKF_01519 or GJPNBCKF_02933 or GJPNBCKF_03039 or GJPNBCKF_03333 or GJPNBCKF_03409 or GJPNBCKF_03979 or GJPNBCKF_04011 or GJPNBCKF_04182 | -
FACOAL140(ISO) | ATP + CoA + fa1 → PPi + AMP + fa1coa | cytosol | 6.2.1.2, 6.2.1.3 | GJPNBCKF_00184 or GJPNBCKF_01535 | -
FACOAL150(anteiso) | ATP + CoA + fa4 → PPi + AMP + fa4coa | cytosol | 6.2.1.2, 6.2.1.3 | GJPNBCKF_00184 or GJPNBCKF_01535 | -
FACOAL150(ISO) | ATP + CoA + fa3 → PPi + AMP + fa3coa | cytosol | 6.2.1.2, 6.2.1.3 | GJPNBCKF_00184 or GJPNBCKF_01535 | -
FACOAL160(ISO) | ATP + CoA + fa6 → PPi + AMP + fa6coa | cytosol | 6.2.1.2, 6.2.1.3 | GJPNBCKF_00184 or GJPNBCKF_01535 | -
FACOAL170(anteiso) | ATP + CoA + fa12 → PPi + AMP + fa12coa | cytosol | 6.2.1.2, 6.2.1.3 | GJPNBCKF_00184 or GJPNBCKF_01535 | -
FACOAL170(ISO) | ATP + CoA + fa11 → PPi + AMP + fa11coa | cytosol | 6.2.1.2, 6.2.1.3 | GJPNBCKF_00184 or GJPNBCKF_01535 | -
acyl-coenzyme A ligase | ATP + CoA + Myristic acid → PPi + H+ + AMP + Myristoyl-CoA | cytosol | 6.2.1.2, 6.2.1.3 | GJPNBCKF_00184 or GJPNBCKF_01535 | -
fatty-acid-CoA ligase (decanoate transport via vectoral Co-A coupling) | ATP [cytosol] + CoA [cytosol] + H+ [extracellular space] + Decanoate [extracellular space] → PPi [cytosol] + 2 H+ [cytosol] + AMP [cytosol] + Decanoyl-CoA [cytosol] | several | 6.2.1.2, 6.2.1.3 | GJPNBCKF_00184 or GJPNBCKF_01535 | -
fatty-acid-CoA ligase (dodecanoate transport via vectoral Co-A coupling) | ATP [cytosol] + CoA [cytosol] + H+ [extracellular space] + ddca [extracellular space] → PPi [cytosol] + 2 H+ [cytosol] + AMP [cytosol] + Lauroyl-CoA [cytosol] | several | 6.2.1.2, 6.2.1.3 | GJPNBCKF_00184 or GJPNBCKF_01535 | -
fatty-acid-CoA ligase (tetradecanoate transport via vectoral Co-A coupling) | ATP [cytosol] + CoA [cytosol] + H+ [extracellular space] + Myristic acid [extracellular space] → PPi [cytosol] + 2 H+ [cytosol] + AMP [cytosol] + Myristoyl-CoA [cytosol] | several | 6.2.1.2, 6.2.1.3 | GJPNBCKF_00184 or GJPNBCKF_01535 | -
fatty-acid-CoA ligase (tetradecenoate transport via vectoral Co-A coupling) | ATP [cytosol] + CoA [cytosol] + H+ [extracellular space] + tetradecenoate [extracellular space] → PPi [cytosol] + H+ [cytosol] + AMP [cytosol] + Tetradecenoyl-CoA [cytosol] | several | 6.2.1.2, 6.2.1.3 | GJPNBCKF_00184 or GJPNBCKF_01535 | -
fatty-acid-CoA ligase (hexadecanoate transport via vectoral Co-A coupling) | ATP [cytosol] + CoA [cytosol] + H+ [extracellular space] + Palmitate [extracellular space] → PPi [cytosol] + 2 H+ [cytosol] + AMP [cytosol] + Palmitoyl-CoA [cytosol] | several | 6.2.1.2, 6.2.1.3 | GJPNBCKF_00184 or GJPNBCKF_01535 | -
fatty-acid-CoA ligase (hexadecenoate transport via vectoral Co-A coupling) | ATP [cytosol] + CoA [cytosol] + H+ [extracellular space] + hexadecenoate [extracellular space] → PPi [cytosol] + H+ [cytosol] + AMP [cytosol] + Hexadecenoyl-CoA [cytosol] | several | 6.2.1.2, 6.2.1.3 | GJPNBCKF_00184 or GJPNBCKF_01535 | -
fatty-acid-CoA ligase (octadecanoate transport via vectoral Co-A coupling) | ATP [cytosol] + CoA [cytosol] + H+ [extracellular space] + ocdca [extracellular space] → PPi [cytosol] + 2 H+ [cytosol] + AMP [cytosol] + strcoa [cytosol] | several | 6.2.1.2, 6.2.1.3 | GJPNBCKF_00184 or GJPNBCKF_01535 | -
fatty-acid-CoA ligase (octadecenoate transport via vectoral Co-A coupling) | ATP [cytosol] + CoA [cytosol] + H+ [extracellular space] + octadecenoate [extracellular space] → PPi [cytosol] + H+ [cytosol] + AMP [cytosol] + Octadecenoyl-CoA [cytosol] | several | 6.2.1.2, 6.2.1.3 | GJPNBCKF_00184 or GJPNBCKF_01535 | -
fatty-acid-CoA ligase (hexanoate transport via vectoral Co-A coupling) | ATP [cytosol] + CoA [cytosol] + H+ [extracellular space] + Hexanoate [extracellular space] → PPi [cytosol] + 2 H+ [cytosol] + AMP [cytosol] + Hexanoyl-CoA [cytosol] | several | 6.2.1.2, 6.2.1.3 | GJPNBCKF_00184 or GJPNBCKF_01535 | -
fatty-acid-CoA ligase (octanoate transport via vectoral Co-A coupling) | ATP [cytosol] + CoA [cytosol] + H+ [extracellular space] + octanoate [extracellular space] → PPi [cytosol] + 2 H+ [cytosol] + AMP [cytosol] + Octanoyl-CoA [cytosol] | several | 6.2.1.2, 6.2.1.3 | GJPNBCKF_00184 or GJPNBCKF_01535 | -
fatty-acid--CoA ligase (octadecynoate) | ATP + CoA + octadecynoate → PPi + AMP + Octadecynoyl-CoA | cytosol | 6.2.1.2, 6.2.1.3 | GJPNBCKF_00184 or GJPNBCKF_01535 | -
acyl-coenzyme A ligase | ATP + CoA + ocdca → PPi + H+ + AMP + strcoa | cytosol | 6.2.1.2, 6.2.1.3 | GJPNBCKF_00184 or GJPNBCKF_01535 | -
acyl-coenzyme A ligase | ATP + CoA + ddca → PPi + H+ + AMP + Lauroyl-CoA | cytosol | 6.2.1.2, 6.2.1.3 | GJPNBCKF_00184 or GJPNBCKF_01535 | -
fatty-acid--CoA ligase (decanoate), peroxisomal | ATP + CoA + Decanoate → PPi + H+ + AMP + Decanoyl-CoA | cytosol | 6.2.1.2, 6.2.1.3 | GJPNBCKF_00184 or GJPNBCKF_01535 | -
1-octanal dehydrogenase (NAD+) | H2O + NAD + octanal ⇌ 2 H+ + NADH + octanoate | cytosol | 1.2.1.3, 1.1.1.70 | GJPNBCKF_00715 or GJPNBCKF_01519 or GJPNBCKF_02933 or GJPNBCKF_03039 or GJPNBCKF_03333 or GJPNBCKF_03409 or GJPNBCKF_03979 or GJPNBCKF_04011 or GJPNBCKF_04182 | -
octanoyl-CoA ligase | ATP + CoA + octanoate → PPi + H+ + AMP + Octanoyl-CoA | cytosol | 6.2.1.2, 6.2.1.3 | GJPNBCKF_00184 or GJPNBCKF_01535 | -
fatty aldehyde dehydrogenase | H2O + NAD + 1-Octanal ⇌ 2 H+ + NADH + octanoate | cytosol | 1.2.1.3, 1.1.1.70 | GJPNBCKF_00715 or GJPNBCKF_01519 or GJPNBCKF_02933 or GJPNBCKF_03039 or GJPNBCKF_03333 or GJPNBCKF_03409 or GJPNBCKF_03979 or GJPNBCKF_04011 or GJPNBCKF_04182 | -
fatty-acid--CoA ligase (Iso-C16:1) | ATP + CoA + Fatty acid (Iso-C16:1) ⇌ PPi + H+ + AMP + Iso-C16:1 CoA | cytosol | 6.2.1.2, 6.2.1.3 | GJPNBCKF_00184 or GJPNBCKF_01535 | -
fatty-acid--CoA ligase (anteiso-C17:1) | ATP + CoA + Fatty acid (Anteiso-C17:1) ⇌ PPi + H+ + AMP + Anteiso-C17:1 CoA | cytosol | 6.2.1.2, 6.2.1.3 | GJPNBCKF_00184 or GJPNBCKF_01535 | -
fatty-acid--CoA ligase (Iso-C17:1) | ATP + CoA + Fatty acid (Iso-C17:1) ⇌ PPi + H+ + AMP + Iso-C17:1 CoA | cytosol | 6.2.1.2, 6.2.1.3 | GJPNBCKF_00184 or GJPNBCKF_01535 | -
fatty-acid--CoA ligase (Iso-C14:0) | ATP + CoA + fa1 → PPi + AMP + Iso-C14:0 CoA | cytosol | 6.2.1.2, 6.2.1.3 | GJPNBCKF_00184 or GJPNBCKF_01535 | -
fatty-acid--CoA ligase (anteiso-C15:0) | ATP + CoA + fa4 → PPi + AMP + Anteiso-C15:0 CoA | cytosol | 6.2.1.2, 6.2.1.3 | GJPNBCKF_00184 or GJPNBCKF_01535 | -
fatty-acid--CoA ligase (Iso-C15:0) | ATP + CoA + fa3 → PPi + AMP + Iso-C15:0 CoA | cytosol | 6.2.1.2, 6.2.1.3 | GJPNBCKF_00184 or GJPNBCKF_01535 | -
fatty-acid--CoA ligase (Iso-C16:0) | ATP + CoA + fa6 → PPi + AMP + Iso-C16:0 CoA | cytosol | 6.2.1.2, 6.2.1.3 | GJPNBCKF_00184 or GJPNBCKF_01535 | -
fatty-acid--CoA ligase (Iso-C17:0) | ATP + CoA + fa11 → PPi + AMP + Iso-C17:0 CoA | cytosol | 6.2.1.2, 6.2.1.3 | GJPNBCKF_00184 or GJPNBCKF_01535 | -
acyl coa transferase (c18:1(c9)) | ATP + CoA + Oleate → PPi + H+ + AMP + cis-octadec-9-enoyl-coa | cytosol | 6.2.1.2, 6.2.1.3 | GJPNBCKF_00184 or GJPNBCKF_01535 | -
3-Butyn-1-al:NAD+ oxidoreductase | H2O + NAD + 3-Butyn-1-al ⇌ 2 H+ + NADH + 3-Butynoate | cytosol | 1.2.1.3, 1.1.1.70 | GJPNBCKF_00715 or GJPNBCKF_01519 or GJPNBCKF_02933 or GJPNBCKF_03039 or GJPNBCKF_03333 or GJPNBCKF_03409 or GJPNBCKF_03979 or GJPNBCKF_04011 or GJPNBCKF_04182 | -

Genes: GJPNBCKF_00242, GJPNBCKF_00715, GJPNBCKF_01519, GJPNBCKF_02933, GJPNBCKF_03039, GJPNBCKF_03333, GJPNBCKF_03409, GJPNBCKF_03979, GJPNBCKF_04011, GJPNBCKF_04182, GJPNBCKF_00184, GJPNBCKF_01535